One subsystem of Lactobacillus paraplantarum DSM 10667 (Tjmoutinho/Lactobacillus), a genome-scale metabolic model of Lactiplantibacillus paraplantarum DSM 10667: 21 reactions and 49 genes.
The model file names no subsystems; reactions are grouped by the subsystem or pathway that their identifiers have in BiGG, VMH, KEGG or MetaCyc, so a group may be only a fragment of its pathway.

1. ATP:oxaloacetate carboxy-lyase (transphosphorylating;phosphoenolpyruvate-forming), EC 4.1.1.49
   ATP + Oxaloacetate => ADP + CO2 + Phosphoenolpyruvate  (cytosol)
   Genes: 1423789_._3_._peg_._976

2. ITP:oxaloacetate carboxy-lyase (adding ITP; phosphoenolpyruvate-forming), EC 4.1.1.32
   Oxaloacetate + ITP <=> CO2 + Phosphoenolpyruvate + IDP  (cytosol)
   Genes: 1423789_._3_._peg_._438

3. ATP:pyruvate 2-O-phosphotransferase, EC 2.7.1.40
   ATP + Pyruvate <=> ADP + Phosphoenolpyruvate + H+  (cytosol)
   Genes: 1423789_._3_._peg_._190

4. 2-phospho-D-glycerate hydro-lyase (phosphoenolpyruvate-forming), EC 4.2.1.11
   2-Phospho-D-glycerate <=> H2O + Phosphoenolpyruvate  (cytosol)
   Genes: 1423789_._3_._peg_._2526 or 1423789_._3_._peg_._780

5. Salicin 6-phosphate glucohydrolase, EC 3.2.1.86
   H2O + Salicin-6P => beta-D-Glucose 6-phosphate + Saligenin  (cytosol)
   Genes: (1423789_._3_._peg_._1184 or 1423789_._3_._peg_._1185 or 1423789_._3_._peg_._1880 or 1423789_._3_._peg_._2122 or 1423789_._3_._peg_._2180 or 1423789_._3_._peg_._2181 or 1423789_._3_._peg_._2184 or 1423789_._3_._peg_._2458 or 1423789_._3_._peg_._2486 or 1423789_._3_._peg_._2654 or 1423789_._3_._peg_._3153) or (1423789_._3_._peg_._1184 or 1423789_._3_._peg_._1185 or 1423789_._3_._peg_._1880 or 1423789_._3_._peg_._2122 or 1423789_._3_._peg_._2180 or 1423789_._3_._peg_._2181 or 1423789_._3_._peg_._2184 or 1423789_._3_._peg_._2458 or 1423789_._3_._peg_._2486 or 1423789_._3_._peg_._2654 or 1423789_._3_._peg_._3153)

6. beta-D-Glucose 6-phosphate ketol-isomerase, EC 5.3.1.9
   beta-D-Glucose 6-phosphate <=> D-fructose-6-phosphate  (cytosol)
   Genes: 1423789_._3_._peg_._3305

7. ATP:beta-D-glucose 6-phosphotransferase, EC 2.7.1.1, 2.7.1.2
   ATP + beta-D-Glucose <=> ADP + H+ + beta-D-Glucose 6-phosphate  (cytosol)
   Genes: 1423789_._3_._peg_._475

8. alpha-D-Glucose 6-phosphate ketol-isomerase, EC 5.1.3.15, 5.3.1.9
   D-glucose-6-phosphate <=> beta-D-Glucose 6-phosphate  (cytosol)
   Genes: 1423789_._3_._peg_._3305

9. D-Glyceraldehyde-3-phosphate:NAD+ oxidoreductase(phosphorylating), EC 1.2.1.12, 1.2.1.59
   NAD + Phosphate + Glyceraldehyde3-phosphate <=> NADH + H+ + 1,3-Bisphospho-D-glycerate  (cytosol)
   Genes: 1423789_._3_._peg_._783

10. ATP:3-phospho-D-glycerate 1-phosphotransferase, EC 2.7.2.3
   ATP + 3-Phosphoglycerate <=> ADP + 1,3-Bisphospho-D-glycerate  (cytosol)
   Genes: 1423789_._3_._peg_._782

11. GTP:oxaloacetate carboxy-lyase (adding GTP;phosphoenolpyruvate-forming), EC 4.1.1.32
   Oxaloacetate + GTP => CO2 + GDP + Phosphoenolpyruvate  (cytosol)
   Genes: 1423789_._3_._peg_._438

12. (S)-Lactate:NAD+ oxidoreductase, EC 1.1.1.27
   NAD + L-Lactate <=> NADH + Pyruvate + H+  (cytosol)
   Genes: (1423789_._3_._peg_._1666 or 1423789_._3_._peg_._1857 or 1423789_._3_._peg_._1946 or 1423789_._3_._peg_._2061 or 1423789_._3_._peg_._2353 or 1423789_._3_._peg_._2619) or (1423789_._3_._peg_._1666 or 1423789_._3_._peg_._1857 or 1423789_._3_._peg_._1946 or 1423789_._3_._peg_._2061 or 1423789_._3_._peg_._2353 or 1423789_._3_._peg_._2619)

13. pyruvate:thiamin diphosphate acetaldehydetransferase (decarboxylating), EC 1.2.4.1, 2.2.1.6, 4.1.1.1
   Pyruvate + TPP + H+ => CO2 + 2-Hydroxyethyl-ThPP  (cytosol)
   Genes: 1423789_._3_._peg_._2320 or (1423789_._3_._peg_._892 and 1423789_._3_._peg_._893)

14. 2-(alpha-Hydroxyethyl)thiamine diphosphate:lipoamide, EC 1.2.4.1
   Lipoamide + 2-Hydroxyethyl-ThPP <=> TPP + S-Acetyldihydrolipoamide  (cytosol)
   Genes: 1423789_._3_._peg_._892 and 1423789_._3_._peg_._893

15. acetyl-CoA:enzyme N6-(dihydrolipoyl)lysine S-acetyltransferase, EC 2.3.1.12
   Acetyl-CoA + Dihydrolipoamide <=> CoA + S-Acetyldihydrolipoamide  (cytosol)
   Genes: 1423789_._3_._peg_._894

16. D-glyceraldehyde-3-phosphate aldose-ketose-isomerase, EC 5.3.1.1
   Glyceraldehyde3-phosphate <=> Glycerone-phosphate  (cytosol)
   Genes: 1423789_._3_._peg_._781

17. Arbutin 6-phosphate glucohydrolase, EC 3.2.1.86
   H2O + Arbutin-6P => Quinol + beta-D-Glucose 6-phosphate  (cytosol)
   Genes: (1423789_._3_._peg_._1184 or 1423789_._3_._peg_._1185 or 1423789_._3_._peg_._1880 or 1423789_._3_._peg_._2122 or 1423789_._3_._peg_._2180 or 1423789_._3_._peg_._2181 or 1423789_._3_._peg_._2184 or 1423789_._3_._peg_._2458 or 1423789_._3_._peg_._2486 or 1423789_._3_._peg_._2654 or 1423789_._3_._peg_._3153) or (1423789_._3_._peg_._1184 or 1423789_._3_._peg_._1185 or 1423789_._3_._peg_._1880 or 1423789_._3_._peg_._2122 or 1423789_._3_._peg_._2180 or 1423789_._3_._peg_._2181 or 1423789_._3_._peg_._2184 or 1423789_._3_._peg_._2458 or 1423789_._3_._peg_._2486 or 1423789_._3_._peg_._2654 or 1423789_._3_._peg_._3153)

18. 2-Phospho-D-glycerate 2,3-phosphomutase, EC 5.4.2.1, 5.4.2.11, 5.4.2.12
   2-Phospho-D-glycerate <=> 3-Phosphoglycerate  (cytosol)
   Genes: 1423789_._3_._peg_._1675 or 1423789_._3_._peg_._2516 or 1423789_._3_._peg_._2756 or 1423789_._3_._peg_._3005

19. Ethanol:NAD+ oxidoreductase, EC 1.1.1.1, 1.1.1.71
   NAD + Ethanol <=> NADH + H+ + Acetaldehyde  (cytosol)
   Genes: (1423789_._3_._peg_._2040 or 1423789_._3_._peg_._2408 or 1423789_._3_._peg_._2501 or 1423789_._3_._peg_._392) or (1423789_._3_._peg_._2040 or 1423789_._3_._peg_._2408 or 1423789_._3_._peg_._2501 or 1423789_._3_._peg_._392)

20. alpha-D-Glucose 1-phosphate 1,6-phosphomutase, EC 5.4.2.2, 5.4.2.5
   Glucose-1-phosphate <=> D-glucose-6-phosphate  (cytosol)
   Genes: 1423789_._3_._peg_._2668 or (1423789_._3_._peg_._1023 or 1423789_._3_._peg_._1434 or 1423789_._3_._peg_._2651 or 1423789_._3_._peg_._2797)

21. D-glucose 1-epimerase, EC 5.1.3.3
   D-Glucose <=> beta-D-Glucose  (cytosol)
   Genes: 1423789_._3_._peg_._1695 or 1423789_._3_._peg_._2650 or 1423789_._3_._peg_._2796 or 1423789_._3_._peg_._338 or 1423789_._3_._peg_._751

Subsystem: Glycolysis / Gluconeogenesis